One subsystem of Gut microbiome atlas model msp_0611, a genome-scale metabolic model of Bacteroidales bacterium H2 / [Prevotella] sp. CAG:251 (metagenomic species pangenome msp_0611): 18 reactions.
The model file names no subsystems; reactions are grouped by the subsystem or pathway that their identifiers have in BiGG, VMH, KEGG or MetaCyc, so a group may be only a fragment of its pathway.

1. L-Tyrosine:tRNA(Tyr) ligase (AMP-forming), EC 6.1.1.1
   ATP + H+ + L-Tyrosine + tRNA(Tyr) → PPi + AMP + L-Tyrosyl-tRNA(Tyr)  (cytosol)

2. L-Alanine:tRNA(Ala) ligase (AMP-forming), EC 6.1.1.7
   ATP + L-Alanine + H+ + tRNA(Ala) → PPi + AMP + L-Alanyl-tRNA  (cytosol)

3. L-Arginine:tRNA(Arg) ligase (AMP-forming), EC 6.1.1.19
   ATP + L-Arginine + H+ + tRNA(Arg) → PPi + AMP + L-Arginyl-tRNA  (cytosol)

4. L-Asparagine:tRNA(Asn) ligase (AMP-forming), EC 6.1.1.22
   ATP + H+ + L-Asparagine + tRNA(Asn) → PPi + AMP + Asn-tRNA(Asn)  (cytosol)

5. L-Cysteine:tRNA(Cys) ligase (AMP-forming), EC 6.1.1.16
   ATP + H+ + L-Cysteine + tRNA(Cys) → PPi + AMP + L-Cysteinyl-tRNA(Cys)  (cytosol)

6. L-Glutamine:tRNA(Gln) ligase (AMP-forming), EC 6.1.1.18
   ATP + L-Glutamine + H+ + tRNA(Gln) → PPi + AMP + Gln-tRNA(Gln)  (cytosol)

7. Glycine:tRNA(Gly) ligase (AMP-forming), EC 6.1.1.14
   ATP + Glycine + H+ + tRNA(Gly) → PPi + AMP + Glycyl-tRNA(Gly)  (cytosol)

8. L-Histidine:tRNA(His) ligase (AMP-forming), EC 6.1.1.21
   ATP + H+ + L-Histidine + tRNA(His) → PPi + AMP + L-Histidyl-tRNA(His)  (cytosol)

9. L-Isoleucine:tRNA(Ile) ligase (AMP-forming), EC 6.1.1.5
   ATP + H+ + L-Isoleucine + tRNA(Ile) → PPi + AMP + L-Isoleucyl-tRNA(Ile)  (cytosol)

10. L-Leucine:tRNA(Leu) ligase (AMP-forming), EC 6.1.1.4
   ATP + H+ + L-Leucine + tRNA(Leu) → PPi + AMP + L-Leucyl-tRNA  (cytosol)

11. L-Methionine:tRNAMet ligase (AMP-forming), EC 6.1.1.10
   ATP + L-Methionine + H+ + tRNA(Met) → PPi + AMP + L-Methionyl-tRNA  (cytosol)

12. L-Phenylalanine:tRNA(Ala) ligase (AMP-forming), EC 6.1.1.20
   ATP + L-Phenylalanine + H+ + tRNA(Phe) → PPi + AMP + L-Phenylalanyl-tRNA(Phe)  (cytosol)

13. L-Proline:tRNA(Pro) ligase (AMP-forming), EC 6.1.1.15
   ATP + H+ + L-Proline + tRNA(Pro) → PPi + AMP + L-Prolyl-tRNA(Pro)  (cytosol)

14. L-Serine:tRNA(Ser) ligase (AMP-forming), EC 6.1.1.11
   ATP + L-Serine + tRNA(Ser) → PPi + AMP + L-Seryl-tRNA(Ser)  (cytosol)

15. L-Threonine:tRNA(Thr) ligase (AMP-forming), EC 6.1.1.3
   ATP + L-Threonine + tRNA(Thr) → PPi + AMP + L-Threonyl-tRNA(Thr)  (cytosol)

16. L-Tryptophan -tRNA(Trp) ligase (AMP-forming), EC 6.1.1.2
   ATP + L-Tryptophan + H+ + tRNA(Trp) → PPi + AMP + L-Tryptophanyl-tRNA(Trp)  (cytosol)

17. L-Valine:tRNAVal ligase (AMP-forming), EC 6.1.1.9
   ATP + H+ + L-Valine + tRNA(Val) → PPi + AMP + L-Valyl-tRNA(Val)  (cytosol)

18. L-Aspartate:tRNA(Asp) ligase (AMP-forming), EC 6.1.1.12, 6.1.1.23
   ATP + L-Aspartate + H+ + tRNA(Asp) → PPi + AMP + L-Aspartyl-tRNA(Asp)  (cytosol)

Subsystem: Aminoacyl-tRNA biosynthesis